One subsystem of AGORA2 Klebsiella pneumoniae UHKPC05, a genome-scale metabolic model of Klebsiella pneumoniae UHKPC05, version 2.01: 19 reactions and 48 genes.
Reactions are grouped by the subsystem they have in other AGORA2 strains.

1. 2-Hydroxy-3-oxoadipate glyoxylate-lyase (carboxylating)
   2-Hydroxy-3-oxoadipate + Carbon dioxide <-> 2-Oxoglutarate + glyoxylate + proton  (cytoplasm)
   Genes: Y968_RS07890

2. Glyoxylate Oxidase
   glyoxylate + Water + Nicotinamide adenine dinucleotide -> 2 proton + Nicotinamide adenine dinucleotide - reduced + oxalate(2-)  (cytoplasm)
   Genes: Y968_RS04590 or Y968_RS06380 or WP_004151810.1 or WP_004151779.1 or WP_004151035.1 or WP_004151568.1 or WP_004152003.1 or WP_004150814.1 or WP_002915818.1 or WP_002901243.1 or Y968_RS14660

3. Glyoxylate synthase, reversible, EC 2.3.3.9
   Coenzyme A + proton + L-malate <-> Acetyl-CoA + glyoxylate + Water  (cytoplasm)
   Genes: 1284790.3.5072_44.peg

4. Glycolate dehydrogenase (NAD), EC 1.1.1.26
   glyoxylate + proton + Nicotinamide adenine dinucleotide - reduced -> glycolate + Nicotinamide adenine dinucleotide  (cytoplasm)
   Genes: WP_002901726.1 and unknown gene

5. Glycolate Dehydrogenase (NADP), EC 1.1.1.79
   glyoxylate + proton + Nicotinamide adenine dinucleotide phosphate - reduced -> glycolate + Nicotinamide adenine dinucleotide phosphate  (cytoplasm)
   Genes: unknown gene and WP_002901726.1

6. N,N-Dimethylformamide amidohydrolase
   DMF|N,N-Dimethylmethanamide|N,N-Dimethylformamide + Water <-> Dimethylamine + Formate  (cytoplasm)
   Genes: Y968_RS16980

7. Formate Dehydrogenase, EC 1.2.1.2
   Formate + Nicotinamide adenine dinucleotide -> Carbon dioxide + Nicotinamide adenine dinucleotide - reduced  (cytoplasm)
   Genes: Y968_RS21560 or Y968_RS21570 or Y968_RS21575 or Y968_RS21565 or Y968_RS21420 or Y968_RS26550 or Y968_RS26555 or Y968_RS26565 or Y968_RS26560 or Y968_RS26545

8. formamidase, EC 3.5.1.49
   Formamide + Water -> Formate + Ammonium  (cytoplasm)

9. Glycolaldehyde Dehydrogenase, EC 1.2.1.21
   glycolaldehyde + Water + Nicotinamide adenine dinucleotide -> glycolate + 2 proton + Nicotinamide adenine dinucleotide - reduced  (cytoplasm)
   Genes: Y968_RS19730

10. Glycoaldehyde:CO2 ligase, EC 4.1.1.40
   Carbon dioxide + glycolaldehyde -> proton + 3-hydroxypyruvate  (cytoplasm)
   Genes: Y968_RS26310 or WP_002916291.1 or WP_004143067.1 or Y968_RS20485 or WP_002882947.1 or Y968_RS04820 or Y968_RS19935

11. hydroxypyruvate isomerase, EC 5.3.1.22
   3-hydroxypyruvate <-> 2-Hydroxy-3-oxopropanoate  (cytoplasm)
   Genes: Y968_RS20220

12. tartronate semialdehyde reductase irreversible
   2-Hydroxy-3-oxopropanoate + proton + Nicotinamide adenine dinucleotide - reduced -> D-glycerate + Nicotinamide adenine dinucleotide  (cytoplasm)
   Genes: Y968_RS03435 or WP_002917952.1 or WP_002917952.1 or Y968_RS03435

13. Glycerate Kinase, EC 2.7.1.165, 2.7.1.31
   ATP + D-glycerate -> D-Glycerate 2-phosphate + ADP + proton  (cytoplasm)
   Genes: WP_002907739.1 or Y968_RS07380 or Y968_RS22090

14. (R,R)-tartrate carboxy-lyase (D-glycerate-forming), EC 4.1.1.73
   proton + L-tartrate <-> Carbon dioxide + D-glycerate  (cytoplasm)
   Genes: (Y968_RS17430 or Y968_RS18615) and (Y968_RS18615 or Y968_RS17430)

15. tartronate semialdehyde reductase, NADP, EC 1.1.1.60
   2-Hydroxy-3-oxopropanoate + proton + Nicotinamide adenine dinucleotide phosphate - reduced <-> D-glycerate + Nicotinamide adenine dinucleotide phosphate  (cytoplasm)
   Genes: Y968_RS03435 or WP_002917952.1 or Y968_RS03435 or WP_002917952.1

16. lacaldehyde reductase (S-propane-1,2-diol forming), EC 1.1.1.77
   proton + (S)-lactaldehyde + Nicotinamide adenine dinucleotide - reduced <-> (S)-propane-1,2-diol + Nicotinamide adenine dinucleotide  (cytoplasm)
   Genes: WP_002882871.1 or WP_004151075.1 or Y968_RS05575 or Y968_RS05575 or WP_002882871.1 or WP_004151075.1

17. Phosphoglycolate Phosphatase, EC 3.1.3.18
   2-phosphonatoglycolate(3-) + Water -> glycolate + hydrogenphosphate  (cytoplasm)
   Genes: Y968_RS02300 or WP_002920257.1

18. tartrate dehydrogenase, EC 1.1.1.93
   Nicotinamide adenine dinucleotide + L-tartrate <-> proton + Nicotinamide adenine dinucleotide - reduced + Oxaloglycolate  (cytoplasm)
   Genes: ((Y968_RS17430 or Y968_RS18615) and (Y968_RS17430 or Y968_RS18615)) or WP_002901724.1 or WP_002898577.1 or Y968_RS17430 or Y968_RS18615

19. meso-Tartaric acid:NAD+ oxidoreductase, EC 1.1.1.93
   Nicotinamide adenine dinucleotide + meso-Tartrate <-> proton + Nicotinamide adenine dinucleotide - reduced + Oxaloglycolate  (cytoplasm)
   Genes: ((Y968_RS18615 or Y968_RS17430) and (Y968_RS17430 or Y968_RS18615)) or Y968_RS18615 or WP_002898577.1 or WP_002901724.1 or Y968_RS17430

Subsystem: Glyoxylate and dicarboxylate metabolism